# Lysophosphatidylcholine acyltransferase (TAZ1, UniProt Q06510) (part 40 of 42)

Organism: Saccharomyces cerevisiae S288C

## Reactions catalysed
MLCL(0:0/15:1(9Z)/16:1(11Z)/26:1(9Z)) + PC(15:1(9Z)/15:1(9Z)) => CL(15:1(9Z)/15:1(9Z)/16:1(11Z)/26:1(9Z)) + LysoPC(15:1(9Z)/0:0)
MLCL(0:0/15:1(9Z)/16:1(9Z)/18:0) + PC(15:1(9Z)/15:1(9Z)) => CL(15:1(9Z)/15:1(9Z)/16:1(9Z)/18:0) + LysoPC(15:1(9Z)/0:0)
MLCL(0:0/15:1(9Z)/16:1(9Z)/18:1(11Z)) + PC(15:1(9Z)/15:1(9Z)) => CL(15:1(9Z)/15:1(9Z)/16:1(9Z)/18:1(11Z)) + LysoPC(15:1(9Z)/0:0)
MLCL(0:0/15:1(9Z)/16:1(9Z)/18:1(9Z)) + PC(15:1(9Z)/15:1(9Z)) => CL(15:1(9Z)/15:1(9Z)/16:1(9Z)/18:1(9Z)) + LysoPC(15:1(9Z)/0:0)
MLCL(0:0/15:1(9Z)/16:1(9Z)/20:0) + PC(15:1(9Z)/15:1(9Z)) => CL(15:1(9Z)/15:1(9Z)/16:1(9Z)/20:0) + LysoPC(15:1(9Z)/0:0)
MLCL(0:0/15:1(9Z)/16:1(9Z)/20:1(11Z)) + PC(15:1(9Z)/15:1(9Z)) => CL(15:1(9Z)/15:1(9Z)/16:1(9Z)/20:1(11Z)) + LysoPC(15:1(9Z)/0:0)
MLCL(0:0/15:1(9Z)/16:1(9Z)/20:1(13Z)) + PC(15:1(9Z)/15:1(9Z)) => CL(15:1(9Z)/15:1(9Z)/16:1(9Z)/20:1(13Z)) + LysoPC(15:1(9Z)/0:0)
MLCL(0:0/15:1(9Z)/16:1(9Z)/22:0) + PC(15:1(9Z)/15:1(9Z)) => CL(15:1(9Z)/15:1(9Z)/16:1(9Z)/22:0) + LysoPC(15:1(9Z)/0:0)
MLCL(0:0/15:1(9Z)/16:1(9Z)/22:1(11Z)) + PC(15:1(9Z)/15:1(9Z)) => CL(15:1(9Z)/15:1(9Z)/16:1(9Z)/22:1(11Z)) + LysoPC(15:1(9Z)/0:0)
MLCL(0:0/15:1(9Z)/16:1(9Z)/22:1(9Z)) + PC(15:1(9Z)/15:1(9Z)) => CL(15:1(9Z)/15:1(9Z)/16:1(9Z)/22:1(9Z)) + LysoPC(15:1(9Z)/0:0)
MLCL(0:0/15:1(9Z)/16:1(9Z)/24:0) + PC(15:1(9Z)/15:1(9Z)) => CL(15:1(9Z)/15:1(9Z)/16:1(9Z)/24:0) + LysoPC(15:1(9Z)/0:0)
MLCL(0:0/15:1(9Z)/16:1(9Z)/24:1(11Z)) + PC(15:1(9Z)/15:1(9Z)) => CL(15:1(9Z)/15:1(9Z)/16:1(9Z)/24:1(11Z)) + LysoPC(15:1(9Z)/0:0)
MLCL(0:0/15:1(9Z)/16:1(9Z)/24:1(9Z)) + PC(15:1(9Z)/15:1(9Z)) => CL(15:1(9Z)/15:1(9Z)/16:1(9Z)/24:1(9Z)) + LysoPC(15:1(9Z)/0:0)
MLCL(0:0/15:1(9Z)/16:1(9Z)/26:0) + PC(15:1(9Z)/15:1(9Z)) => CL(15:1(9Z)/15:1(9Z)/16:1(9Z)/26:0) + LysoPC(15:1(9Z)/0:0)
MLCL(0:0/15:1(9Z)/16:1(9Z)/26:1(11Z)) + PC(15:1(9Z)/15:1(9Z)) => CL(15:1(9Z)/15:1(9Z)/16:1(9Z)/26:1(11Z)) + LysoPC(15:1(9Z)/0:0)
MLCL(0:0/15:1(9Z)/16:1(9Z)/26:1(9Z)) + PC(15:1(9Z)/15:1(9Z)) => CL(15:1(9Z)/15:1(9Z)/16:1(9Z)/26:1(9Z)) + LysoPC(15:1(9Z)/0:0)
MLCL(0:0/15:1(9Z)/18:0/18:1(11Z)) + PC(15:1(9Z)/15:1(9Z)) => CL(15:1(9Z)/15:1(9Z)/18:0/18:1(11Z)) + LysoPC(15:1(9Z)/0:0)
MLCL(0:0/15:1(9Z)/18:0/18:1(9Z)) + PC(15:1(9Z)/15:1(9Z)) => CL(15:1(9Z)/15:1(9Z)/18:0/18:1(9Z)) + LysoPC(15:1(9Z)/0:0)
MLCL(0:0/15:1(9Z)/18:0/20:0) + PC(15:1(9Z)/15:1(9Z)) => CL(15:1(9Z)/15:1(9Z)/18:0/20:0) + LysoPC(15:1(9Z)/0:0)
MLCL(0:0/15:1(9Z)/18:0/20:1(11Z)) + PC(15:1(9Z)/15:1(9Z)) => CL(15:1(9Z)/15:1(9Z)/18:0/20:1(11Z)) + LysoPC(15:1(9Z)/0:0)
MLCL(0:0/15:1(9Z)/18:0/20:1(13Z)) + PC(15:1(9Z)/15:1(9Z)) => CL(15:1(9Z)/15:1(9Z)/18:0/20:1(13Z)) + LysoPC(15:1(9Z)/0:0)
MLCL(0:0/15:1(9Z)/18:0/22:0) + PC(15:1(9Z)/15:1(9Z)) => CL(15:1(9Z)/15:1(9Z)/18:0/22:0) + LysoPC(15:1(9Z)/0:0)
MLCL(0:0/15:1(9Z)/18:0/22:1(11Z)) + PC(15:1(9Z)/15:1(9Z)) => CL(15:1(9Z)/15:1(9Z)/18:0/22:1(11Z)) + LysoPC(15:1(9Z)/0:0)
MLCL(0:0/15:1(9Z)/18:0/22:1(9Z)) + PC(15:1(9Z)/15:1(9Z)) => CL(15:1(9Z)/15:1(9Z)/18:0/22:1(9Z)) + LysoPC(15:1(9Z)/0:0)
MLCL(0:0/15:1(9Z)/18:0/24:0) + PC(15:1(9Z)/15:1(9Z)) => CL(15:1(9Z)/15:1(9Z)/18:0/24:0) + LysoPC(15:1(9Z)/0:0)
MLCL(0:0/15:1(9Z)/18:0/24:1(11Z)) + PC(15:1(9Z)/15:1(9Z)) => CL(15:1(9Z)/15:1(9Z)/18:0/24:1(11Z)) + LysoPC(15:1(9Z)/0:0)
MLCL(0:0/15:1(9Z)/18:0/24:1(9Z)) + PC(15:1(9Z)/15:1(9Z)) => CL(15:1(9Z)/15:1(9Z)/18:0/24:1(9Z)) + LysoPC(15:1(9Z)/0:0)
MLCL(0:0/15:1(9Z)/18:1(11Z)/20:0) + PC(15:1(9Z)/15:1(9Z)) => CL(15:1(9Z)/15:1(9Z)/18:1(11Z)/20:0) + LysoPC(15:1(9Z)/0:0)
MLCL(0:0/15:1(9Z)/18:1(11Z)/20:1(11Z)) + PC(15:1(9Z)/15:1(9Z)) => CL(15:1(9Z)/15:1(9Z)/18:1(11Z)/20:1(11Z)) + LysoPC(15:1(9Z)/0:0)
MLCL(0:0/15:1(9Z)/18:1(11Z)/20:1(13Z)) + PC(15:1(9Z)/15:1(9Z)) => CL(15:1(9Z)/15:1(9Z)/18:1(11Z)/20:1(13Z)) + LysoPC(15:1(9Z)/0:0)
MLCL(0:0/15:1(9Z)/18:1(11Z)/22:0) + PC(15:1(9Z)/15:1(9Z)) => CL(15:1(9Z)/15:1(9Z)/18:1(11Z)/22:0) + LysoPC(15:1(9Z)/0:0)
MLCL(0:0/15:1(9Z)/18:1(11Z)/22:1(11Z)) + PC(15:1(9Z)/15:1(9Z)) => CL(15:1(9Z)/15:1(9Z)/18:1(11Z)/22:1(11Z)) + LysoPC(15:1(9Z)/0:0)
MLCL(0:0/15:1(9Z)/18:1(11Z)/22:1(9Z)) + PC(15:1(9Z)/15:1(9Z)) => CL(15:1(9Z)/15:1(9Z)/18:1(11Z)/22:1(9Z)) + LysoPC(15:1(9Z)/0:0)
MLCL(0:0/15:1(9Z)/18:1(11Z)/24:0) + PC(15:1(9Z)/15:1(9Z)) => CL(15:1(9Z)/15:1(9Z)/18:1(11Z)/24:0) + LysoPC(15:1(9Z)/0:0)
MLCL(0:0/15:1(9Z)/18:1(11Z)/24:1(11Z)) + PC(15:1(9Z)/15:1(9Z)) => CL(15:1(9Z)/15:1(9Z)/18:1(11Z)/24:1(11Z)) + LysoPC(15:1(9Z)/0:0)
MLCL(0:0/15:1(9Z)/18:1(11Z)/24:1(9Z)) + PC(15:1(9Z)/15:1(9Z)) => CL(15:1(9Z)/15:1(9Z)/18:1(11Z)/24:1(9Z)) + LysoPC(15:1(9Z)/0:0)
MLCL(0:0/15:1(9Z)/18:1(9Z)/20:0) + PC(15:1(9Z)/15:1(9Z)) => CL(15:1(9Z)/15:1(9Z)/18:1(9Z)/20:0) + LysoPC(15:1(9Z)/0:0)
MLCL(0:0/15:1(9Z)/18:1(9Z)/20:1(11Z)) + PC(15:1(9Z)/15:1(9Z)) => CL(15:1(9Z)/15:1(9Z)/18:1(9Z)/20:1(11Z)) + LysoPC(15:1(9Z)/0:0)
MLCL(0:0/15:1(9Z)/18:1(9Z)/20:1(13Z)) + PC(15:1(9Z)/15:1(9Z)) => CL(15:1(9Z)/15:1(9Z)/18:1(9Z)/20:1(13Z)) + LysoPC(15:1(9Z)/0:0)
MLCL(0:0/15:1(9Z)/18:1(9Z)/22:0) + PC(15:1(9Z)/15:1(9Z)) => CL(15:1(9Z)/15:1(9Z)/18:1(9Z)/22:0) + LysoPC(15:1(9Z)/0:0)
MLCL(0:0/15:1(9Z)/18:1(9Z)/22:1(11Z)) + PC(15:1(9Z)/15:1(9Z)) => CL(15:1(9Z)/15:1(9Z)/18:1(9Z)/22:1(11Z)) + LysoPC(15:1(9Z)/0:0)
MLCL(0:0/15:1(9Z)/18:1(9Z)/22:1(9Z)) + PC(15:1(9Z)/15:1(9Z)) => CL(15:1(9Z)/15:1(9Z)/18:1(9Z)/22:1(9Z)) + LysoPC(15:1(9Z)/0:0)
MLCL(0:0/15:1(9Z)/18:1(9Z)/24:0) + PC(15:1(9Z)/15:1(9Z)) => CL(15:1(9Z)/15:1(9Z)/18:1(9Z)/24:0) + LysoPC(15:1(9Z)/0:0)
MLCL(0:0/15:1(9Z)/18:1(9Z)/24:1(11Z)) + PC(15:1(9Z)/15:1(9Z)) => CL(15:1(9Z)/15:1(9Z)/18:1(9Z)/24:1(11Z)) + LysoPC(15:1(9Z)/0:0)
MLCL(0:0/15:1(9Z)/18:1(9Z)/24:1(9Z)) + PC(15:1(9Z)/15:1(9Z)) => CL(15:1(9Z)/15:1(9Z)/18:1(9Z)/24:1(9Z)) + LysoPC(15:1(9Z)/0:0)
MLCL(0:0/15:1(9Z)/20:0/20:1(11Z)) + PC(15:1(9Z)/15:1(9Z)) => CL(15:1(9Z)/15:1(9Z)/20:0/20:1(11Z)) + LysoPC(15:1(9Z)/0:0)
MLCL(0:0/15:1(9Z)/20:0/20:1(13Z)) + PC(15:1(9Z)/15:1(9Z)) => CL(15:1(9Z)/15:1(9Z)/20:0/20:1(13Z)) + LysoPC(15:1(9Z)/0:0)
MLCL(0:0/15:1(9Z)/20:0/22:0) + PC(15:1(9Z)/15:1(9Z)) => CL(15:1(9Z)/15:1(9Z)/20:0/22:0) + LysoPC(15:1(9Z)/0:0)
MLCL(0:0/15:1(9Z)/20:0/22:1(11Z)) + PC(15:1(9Z)/15:1(9Z)) => CL(15:1(9Z)/15:1(9Z)/20:0/22:1(11Z)) + LysoPC(15:1(9Z)/0:0)
MLCL(0:0/15:1(9Z)/20:0/22:1(9Z)) + PC(15:1(9Z)/15:1(9Z)) => CL(15:1(9Z)/15:1(9Z)/20:0/22:1(9Z)) + LysoPC(15:1(9Z)/0:0)
MLCL(0:0/15:1(9Z)/20:1(11Z)/22:0) + PC(15:1(9Z)/15:1(9Z)) => CL(15:1(9Z)/15:1(9Z)/20:1(11Z)/22:0) + LysoPC(15:1(9Z)/0:0)
MLCL(0:0/15:1(9Z)/20:1(11Z)/22:1(11Z)) + PC(15:1(9Z)/15:1(9Z)) => CL(15:1(9Z)/15:1(9Z)/20:1(11Z)/22:1(11Z)) + LysoPC(15:1(9Z)/0:0)
MLCL(0:0/15:1(9Z)/20:1(11Z)/22:1(9Z)) + PC(15:1(9Z)/15:1(9Z)) => CL(15:1(9Z)/15:1(9Z)/20:1(11Z)/22:1(9Z)) + LysoPC(15:1(9Z)/0:0)
MLCL(0:0/15:1(9Z)/20:1(13Z)/22:0) + PC(15:1(9Z)/15:1(9Z)) => CL(15:1(9Z)/15:1(9Z)/20:1(13Z)/22:0) + LysoPC(15:1(9Z)/0:0)
MLCL(0:0/15:1(9Z)/20:1(13Z)/22:1(11Z)) + PC(15:1(9Z)/15:1(9Z)) => CL(15:1(9Z)/15:1(9Z)/20:1(13Z)/22:1(11Z)) + LysoPC(15:1(9Z)/0:0)
MLCL(0:0/15:1(9Z)/20:1(13Z)/22:1(9Z)) + PC(15:1(9Z)/15:1(9Z)) => CL(15:1(9Z)/15:1(9Z)/20:1(13Z)/22:1(9Z)) + LysoPC(15:1(9Z)/0:0)
MLCL(0:0/16:0/15:1(11Z)/16:0) + PC(15:1(9Z)/15:1(9Z)) => CL(15:1(9Z)/16:0/15:1(11Z)/16:0) + LysoPC(15:1(9Z)/0:0)
MLCL(0:0/16:0/15:1(9Z)/16:0) + PC(15:1(9Z)/15:1(9Z)) => CL(15:1(9Z)/16:0/15:1(9Z)/16:0) + LysoPC(15:1(9Z)/0:0)
MLCL(0:0/16:0/16:0/23:1(11Z)) + PC(15:1(9Z)/15:1(9Z)) => CL(15:1(9Z)/16:0/16:0/23:1(11Z)) + LysoPC(15:1(9Z)/0:0)
MLCL(0:0/16:0/16:0/23:1(9Z)) + PC(15:1(9Z)/15:1(9Z)) => CL(15:1(9Z)/16:0/16:0/23:1(9Z)) + LysoPC(15:1(9Z)/0:0)
MLCL(0:0/16:0/16:0/25:0) + PC(15:1(9Z)/15:1(9Z)) => CL(15:1(9Z)/16:0/16:0/25:0) + LysoPC(15:1(9Z)/0:0)
MLCL(0:0/16:0/16:0/25:1(11Z)) + PC(15:1(9Z)/15:1(9Z)) => CL(15:1(9Z)/16:0/16:0/25:1(11Z)) + LysoPC(15:1(9Z)/0:0)
MLCL(0:0/16:0/16:0/25:1(9Z)) + PC(15:1(9Z)/15:1(9Z)) => CL(15:1(9Z)/16:0/16:0/25:1(9Z)) + LysoPC(15:1(9Z)/0:0)
MLCL(0:0/16:0/16:1(11Z)/23:1(11Z)) + PC(15:1(9Z)/15:1(9Z)) => CL(15:1(9Z)/16:0/16:1(11Z)/23:1(11Z)) + LysoPC(15:1(9Z)/0:0)
MLCL(0:0/16:0/16:1(11Z)/23:1(9Z)) + PC(15:1(9Z)/15:1(9Z)) => CL(15:1(9Z)/16:0/16:1(11Z)/23:1(9Z)) + LysoPC(15:1(9Z)/0:0)
MLCL(0:0/16:0/16:1(11Z)/25:0) + PC(15:1(9Z)/15:1(9Z)) => CL(15:1(9Z)/16:0/16:1(11Z)/25:0) + LysoPC(15:1(9Z)/0:0)
MLCL(0:0/16:0/16:1(11Z)/25:1(11Z)) + PC(15:1(9Z)/15:1(9Z)) => CL(15:1(9Z)/16:0/16:1(11Z)/25:1(11Z)) + LysoPC(15:1(9Z)/0:0)
MLCL(0:0/16:0/16:1(11Z)/25:1(9Z)) + PC(15:1(9Z)/15:1(9Z)) => CL(15:1(9Z)/16:0/16:1(11Z)/25:1(9Z)) + LysoPC(15:1(9Z)/0:0)
MLCL(0:0/16:0/16:1(9Z)/23:1(11Z)) + PC(15:1(9Z)/15:1(9Z)) => CL(15:1(9Z)/16:0/16:1(9Z)/23:1(11Z)) + LysoPC(15:1(9Z)/0:0)
MLCL(0:0/16:0/16:1(9Z)/23:1(9Z)) + PC(15:1(9Z)/15:1(9Z)) => CL(15:1(9Z)/16:0/16:1(9Z)/23:1(9Z)) + LysoPC(15:1(9Z)/0:0)
MLCL(0:0/16:0/16:1(9Z)/25:0) + PC(15:1(9Z)/15:1(9Z)) => CL(15:1(9Z)/16:0/16:1(9Z)/25:0) + LysoPC(15:1(9Z)/0:0)
MLCL(0:0/16:0/16:1(9Z)/25:1(11Z)) + PC(15:1(9Z)/15:1(9Z)) => CL(15:1(9Z)/16:0/16:1(9Z)/25:1(11Z)) + LysoPC(15:1(9Z)/0:0)
MLCL(0:0/16:0/16:1(9Z)/25:1(9Z)) + PC(15:1(9Z)/15:1(9Z)) => CL(15:1(9Z)/16:0/16:1(9Z)/25:1(9Z)) + LysoPC(15:1(9Z)/0:0)
MLCL(0:0/16:0/18:0/23:1(11Z)) + PC(15:1(9Z)/15:1(9Z)) => CL(15:1(9Z)/16:0/18:0/23:1(11Z)) + LysoPC(15:1(9Z)/0:0)
MLCL(0:0/16:0/18:0/23:1(9Z)) + PC(15:1(9Z)/15:1(9Z)) => CL(15:1(9Z)/16:0/18:0/23:1(9Z)) + LysoPC(15:1(9Z)/0:0)
MLCL(0:0/16:0/18:1(11Z)/23:1(11Z)) + PC(15:1(9Z)/15:1(9Z)) => CL(15:1(9Z)/16:0/18:1(11Z)/23:1(11Z)) + LysoPC(15:1(9Z)/0:0)
MLCL(0:0/16:0/18:1(11Z)/23:1(9Z)) + PC(15:1(9Z)/15:1(9Z)) => CL(15:1(9Z)/16:0/18:1(11Z)/23:1(9Z)) + LysoPC(15:1(9Z)/0:0)
MLCL(0:0/16:0/18:1(9Z)/23:1(11Z)) + PC(15:1(9Z)/15:1(9Z)) => CL(15:1(9Z)/16:0/18:1(9Z)/23:1(11Z)) + LysoPC(15:1(9Z)/0:0)
MLCL(0:0/16:0/18:1(9Z)/23:1(9Z)) + PC(15:1(9Z)/15:1(9Z)) => CL(15:1(9Z)/16:0/18:1(9Z)/23:1(9Z)) + LysoPC(15:1(9Z)/0:0)
MLCL(0:0/16:1(11Z)/15:1(11Z)/16:1(11Z)) + PC(15:1(9Z)/15:1(9Z)) => CL(15:1(9Z)/16:1(11Z)/15:1(11Z)/16:1(11Z)) + LysoPC(15:1(9Z)/0:0)
MLCL(0:0/16:1(11Z)/15:1(11Z)/16:1(9Z)) + PC(15:1(9Z)/15:1(9Z)) => CL(15:1(9Z)/16:1(11Z)/15:1(11Z)/16:1(9Z)) + LysoPC(15:1(9Z)/0:0)
MLCL(0:0/16:1(11Z)/15:1(9Z)/16:1(11Z)) + PC(15:1(9Z)/15:1(9Z)) => CL(15:1(9Z)/16:1(11Z)/15:1(9Z)/16:1(11Z)) + LysoPC(15:1(9Z)/0:0)
MLCL(0:0/16:1(11Z)/15:1(9Z)/16:1(9Z)) + PC(15:1(9Z)/15:1(9Z)) => CL(15:1(9Z)/16:1(11Z)/15:1(9Z)/16:1(9Z)) + LysoPC(15:1(9Z)/0:0)
MLCL(0:0/16:1(11Z)/16:1(11Z)/23:1(11Z)) + PC(15:1(9Z)/15:1(9Z)) => CL(15:1(9Z)/16:1(11Z)/16:1(11Z)/23:1(11Z)) + LysoPC(15:1(9Z)/0:0)
MLCL(0:0/16:1(11Z)/16:1(11Z)/23:1(9Z)) + PC(15:1(9Z)/15:1(9Z)) => CL(15:1(9Z)/16:1(11Z)/16:1(11Z)/23:1(9Z)) + LysoPC(15:1(9Z)/0:0)
MLCL(0:0/16:1(11Z)/16:1(11Z)/25:0) + PC(15:1(9Z)/15:1(9Z)) => CL(15:1(9Z)/16:1(11Z)/16:1(11Z)/25:0) + LysoPC(15:1(9Z)/0:0)
MLCL(0:0/16:1(11Z)/16:1(11Z)/25:1(11Z)) + PC(15:1(9Z)/15:1(9Z)) => CL(15:1(9Z)/16:1(11Z)/16:1(11Z)/25:1(11Z)) + LysoPC(15:1(9Z)/0:0)
MLCL(0:0/16:1(11Z)/16:1(11Z)/25:1(9Z)) + PC(15:1(9Z)/15:1(9Z)) => CL(15:1(9Z)/16:1(11Z)/16:1(11Z)/25:1(9Z)) + LysoPC(15:1(9Z)/0:0)
MLCL(0:0/16:1(11Z)/16:1(9Z)/23:1(11Z)) + PC(15:1(9Z)/15:1(9Z)) => CL(15:1(9Z)/16:1(11Z)/16:1(9Z)/23:1(11Z)) + LysoPC(15:1(9Z)/0:0)
MLCL(0:0/16:1(11Z)/16:1(9Z)/23:1(9Z)) + PC(15:1(9Z)/15:1(9Z)) => CL(15:1(9Z)/16:1(11Z)/16:1(9Z)/23:1(9Z)) + LysoPC(15:1(9Z)/0:0)
MLCL(0:0/16:1(11Z)/16:1(9Z)/25:0) + PC(15:1(9Z)/15:1(9Z)) => CL(15:1(9Z)/16:1(11Z)/16:1(9Z)/25:0) + LysoPC(15:1(9Z)/0:0)
MLCL(0:0/16:1(11Z)/16:1(9Z)/25:1(11Z)) + PC(15:1(9Z)/15:1(9Z)) => CL(15:1(9Z)/16:1(11Z)/16:1(9Z)/25:1(11Z)) + LysoPC(15:1(9Z)/0:0)
MLCL(0:0/16:1(11Z)/16:1(9Z)/25:1(9Z)) + PC(15:1(9Z)/15:1(9Z)) => CL(15:1(9Z)/16:1(11Z)/16:1(9Z)/25:1(9Z)) + LysoPC(15:1(9Z)/0:0)
MLCL(0:0/16:1(11Z)/18:0/23:1(11Z)) + PC(15:1(9Z)/15:1(9Z)) => CL(15:1(9Z)/16:1(11Z)/18:0/23:1(11Z)) + LysoPC(15:1(9Z)/0:0)
MLCL(0:0/16:1(11Z)/18:0/23:1(9Z)) + PC(15:1(9Z)/15:1(9Z)) => CL(15:1(9Z)/16:1(11Z)/18:0/23:1(9Z)) + LysoPC(15:1(9Z)/0:0)
MLCL(0:0/16:1(11Z)/18:1(11Z)/23:1(11Z)) + PC(15:1(9Z)/15:1(9Z)) => CL(15:1(9Z)/16:1(11Z)/18:1(11Z)/23:1(11Z)) + LysoPC(15:1(9Z)/0:0)
MLCL(0:0/16:1(11Z)/18:1(11Z)/23:1(9Z)) + PC(15:1(9Z)/15:1(9Z)) => CL(15:1(9Z)/16:1(11Z)/18:1(11Z)/23:1(9Z)) + LysoPC(15:1(9Z)/0:0)
MLCL(0:0/16:1(11Z)/18:1(9Z)/23:1(11Z)) + PC(15:1(9Z)/15:1(9Z)) => CL(15:1(9Z)/16:1(11Z)/18:1(9Z)/23:1(11Z)) + LysoPC(15:1(9Z)/0:0)
MLCL(0:0/16:1(11Z)/18:1(9Z)/23:1(9Z)) + PC(15:1(9Z)/15:1(9Z)) => CL(15:1(9Z)/16:1(11Z)/18:1(9Z)/23:1(9Z)) + LysoPC(15:1(9Z)/0:0)
MLCL(0:0/16:1(9Z)/15:1(11Z)/16:1(11Z)) + PC(15:1(9Z)/15:1(9Z)) => CL(15:1(9Z)/16:1(9Z)/15:1(11Z)/16:1(11Z)) + LysoPC(15:1(9Z)/0:0)
MLCL(0:0/16:1(9Z)/15:1(11Z)/16:1(9Z)) + PC(15:1(9Z)/15:1(9Z)) => CL(15:1(9Z)/16:1(9Z)/15:1(11Z)/16:1(9Z)) + LysoPC(15:1(9Z)/0:0)
MLCL(0:0/16:1(9Z)/15:1(9Z)/16:1(11Z)) + PC(15:1(9Z)/15:1(9Z)) => CL(15:1(9Z)/16:1(9Z)/15:1(9Z)/16:1(11Z)) + LysoPC(15:1(9Z)/0:0)
MLCL(0:0/16:1(9Z)/15:1(9Z)/16:1(9Z)) + PC(15:1(9Z)/15:1(9Z)) => CL(15:1(9Z)/16:1(9Z)/15:1(9Z)/16:1(9Z)) + LysoPC(15:1(9Z)/0:0)
MLCL(0:0/16:1(9Z)/16:1(11Z)/23:1(11Z)) + PC(15:1(9Z)/15:1(9Z)) => CL(15:1(9Z)/16:1(9Z)/16:1(11Z)/23:1(11Z)) + LysoPC(15:1(9Z)/0:0)
MLCL(0:0/16:1(9Z)/16:1(11Z)/23:1(9Z)) + PC(15:1(9Z)/15:1(9Z)) => CL(15:1(9Z)/16:1(9Z)/16:1(11Z)/23:1(9Z)) + LysoPC(15:1(9Z)/0:0)
MLCL(0:0/16:1(9Z)/16:1(11Z)/25:0) + PC(15:1(9Z)/15:1(9Z)) => CL(15:1(9Z)/16:1(9Z)/16:1(11Z)/25:0) + LysoPC(15:1(9Z)/0:0)
MLCL(0:0/16:1(9Z)/16:1(11Z)/25:1(11Z)) + PC(15:1(9Z)/15:1(9Z)) => CL(15:1(9Z)/16:1(9Z)/16:1(11Z)/25:1(11Z)) + LysoPC(15:1(9Z)/0:0)
MLCL(0:0/16:1(9Z)/16:1(11Z)/25:1(9Z)) + PC(15:1(9Z)/15:1(9Z)) => CL(15:1(9Z)/16:1(9Z)/16:1(11Z)/25:1(9Z)) + LysoPC(15:1(9Z)/0:0)
MLCL(0:0/16:1(9Z)/16:1(9Z)/23:1(11Z)) + PC(15:1(9Z)/15:1(9Z)) => CL(15:1(9Z)/16:1(9Z)/16:1(9Z)/23:1(11Z)) + LysoPC(15:1(9Z)/0:0)
MLCL(0:0/16:1(9Z)/16:1(9Z)/23:1(9Z)) + PC(15:1(9Z)/15:1(9Z)) => CL(15:1(9Z)/16:1(9Z)/16:1(9Z)/23:1(9Z)) + LysoPC(15:1(9Z)/0:0)
MLCL(0:0/16:1(9Z)/16:1(9Z)/25:0) + PC(15:1(9Z)/15:1(9Z)) => CL(15:1(9Z)/16:1(9Z)/16:1(9Z)/25:0) + LysoPC(15:1(9Z)/0:0)
MLCL(0:0/16:1(9Z)/16:1(9Z)/25:1(11Z)) + PC(15:1(9Z)/15:1(9Z)) => CL(15:1(9Z)/16:1(9Z)/16:1(9Z)/25:1(11Z)) + LysoPC(15:1(9Z)/0:0)
MLCL(0:0/16:1(9Z)/16:1(9Z)/25:1(9Z)) + PC(15:1(9Z)/15:1(9Z)) => CL(15:1(9Z)/16:1(9Z)/16:1(9Z)/25:1(9Z)) + LysoPC(15:1(9Z)/0:0)
MLCL(0:0/16:1(9Z)/18:0/23:1(11Z)) + PC(15:1(9Z)/15:1(9Z)) => CL(15:1(9Z)/16:1(9Z)/18:0/23:1(11Z)) + LysoPC(15:1(9Z)/0:0)
MLCL(0:0/16:1(9Z)/18:0/23:1(9Z)) + PC(15:1(9Z)/15:1(9Z)) => CL(15:1(9Z)/16:1(9Z)/18:0/23:1(9Z)) + LysoPC(15:1(9Z)/0:0)
MLCL(0:0/16:1(9Z)/18:1(11Z)/23:1(11Z)) + PC(15:1(9Z)/15:1(9Z)) => CL(15:1(9Z)/16:1(9Z)/18:1(11Z)/23:1(11Z)) + LysoPC(15:1(9Z)/0:0)
MLCL(0:0/16:1(9Z)/18:1(11Z)/23:1(9Z)) + PC(15:1(9Z)/15:1(9Z)) => CL(15:1(9Z)/16:1(9Z)/18:1(11Z)/23:1(9Z)) + LysoPC(15:1(9Z)/0:0)
MLCL(0:0/16:1(9Z)/18:1(9Z)/23:1(11Z)) + PC(15:1(9Z)/15:1(9Z)) => CL(15:1(9Z)/16:1(9Z)/18:1(9Z)/23:1(11Z)) + LysoPC(15:1(9Z)/0:0)
MLCL(0:0/16:1(9Z)/18:1(9Z)/23:1(9Z)) + PC(15:1(9Z)/15:1(9Z)) => CL(15:1(9Z)/16:1(9Z)/18:1(9Z)/23:1(9Z)) + LysoPC(15:1(9Z)/0:0)
MLCL(0:0/18:0/15:1(11Z)/18:0) + PC(15:1(9Z)/15:1(9Z)) => CL(15:1(9Z)/18:0/15:1(11Z)/18:0) + LysoPC(15:1(9Z)/0:0)
MLCL(0:0/18:0/15:1(9Z)/18:0) + PC(15:1(9Z)/15:1(9Z)) => CL(15:1(9Z)/18:0/15:1(9Z)/18:0) + LysoPC(15:1(9Z)/0:0)
MLCL(0:0/18:1(11Z)/15:1(11Z)/18:1(11Z)) + PC(15:1(9Z)/15:1(9Z)) => CL(15:1(9Z)/18:1(11Z)/15:1(11Z)/18:1(11Z)) + LysoPC(15:1(9Z)/0:0)
MLCL(0:0/18:1(11Z)/15:1(11Z)/18:1(9Z)) + PC(15:1(9Z)/15:1(9Z)) => CL(15:1(9Z)/18:1(11Z)/15:1(11Z)/18:1(9Z)) + LysoPC(15:1(9Z)/0:0)
MLCL(0:0/18:1(11Z)/15:1(9Z)/18:1(11Z)) + PC(15:1(9Z)/15:1(9Z)) => CL(15:1(9Z)/18:1(11Z)/15:1(9Z)/18:1(11Z)) + LysoPC(15:1(9Z)/0:0)
MLCL(0:0/18:1(11Z)/15:1(9Z)/18:1(9Z)) + PC(15:1(9Z)/15:1(9Z)) => CL(15:1(9Z)/18:1(11Z)/15:1(9Z)/18:1(9Z)) + LysoPC(15:1(9Z)/0:0)
MLCL(0:0/18:1(9Z)/15:1(11Z)/18:1(11Z)) + PC(15:1(9Z)/15:1(9Z)) => CL(15:1(9Z)/18:1(9Z)/15:1(11Z)/18:1(11Z)) + LysoPC(15:1(9Z)/0:0)
MLCL(0:0/18:1(9Z)/15:1(11Z)/18:1(9Z)) + PC(15:1(9Z)/15:1(9Z)) => CL(15:1(9Z)/18:1(9Z)/15:1(11Z)/18:1(9Z)) + LysoPC(15:1(9Z)/0:0)
MLCL(0:0/18:1(9Z)/15:1(9Z)/18:1(11Z)) + PC(15:1(9Z)/15:1(9Z)) => CL(15:1(9Z)/18:1(9Z)/15:1(9Z)/18:1(11Z)) + LysoPC(15:1(9Z)/0:0)
MLCL(0:0/18:1(9Z)/15:1(9Z)/18:1(9Z)) + PC(15:1(9Z)/15:1(9Z)) => CL(15:1(9Z)/18:1(9Z)/15:1(9Z)/18:1(9Z)) + LysoPC(15:1(9Z)/0:0)
MLCL(0:0/20:0/15:1(11Z)/20:0) + PC(15:1(9Z)/15:1(9Z)) => CL(15:1(9Z)/20:0/15:1(11Z)/20:0) + LysoPC(15:1(9Z)/0:0)
MLCL(0:0/20:0/15:1(9Z)/20:0) + PC(15:1(9Z)/15:1(9Z)) => CL(15:1(9Z)/20:0/15:1(9Z)/20:0) + LysoPC(15:1(9Z)/0:0)
MLCL(0:0/20:1(11Z)/15:1(11Z)/20:1(11Z)) + PC(15:1(9Z)/15:1(9Z)) => CL(15:1(9Z)/20:1(11Z)/15:1(11Z)/20:1(11Z)) + LysoPC(15:1(9Z)/0:0)
MLCL(0:0/20:1(11Z)/15:1(11Z)/20:1(13Z)) + PC(15:1(9Z)/15:1(9Z)) => CL(15:1(9Z)/20:1(11Z)/15:1(11Z)/20:1(13Z)) + LysoPC(15:1(9Z)/0:0)
MLCL(0:0/20:1(11Z)/15:1(9Z)/20:1(11Z)) + PC(15:1(9Z)/15:1(9Z)) => CL(15:1(9Z)/20:1(11Z)/15:1(9Z)/20:1(11Z)) + LysoPC(15:1(9Z)/0:0)
MLCL(0:0/20:1(11Z)/15:1(9Z)/20:1(13Z)) + PC(15:1(9Z)/15:1(9Z)) => CL(15:1(9Z)/20:1(11Z)/15:1(9Z)/20:1(13Z)) + LysoPC(15:1(9Z)/0:0)
MLCL(0:0/20:1(13Z)/15:1(11Z)/20:1(11Z)) + PC(15:1(9Z)/15:1(9Z)) => CL(15:1(9Z)/20:1(13Z)/15:1(11Z)/20:1(11Z)) + LysoPC(15:1(9Z)/0:0)
MLCL(0:0/20:1(13Z)/15:1(11Z)/20:1(13Z)) + PC(15:1(9Z)/15:1(9Z)) => CL(15:1(9Z)/20:1(13Z)/15:1(11Z)/20:1(13Z)) + LysoPC(15:1(9Z)/0:0)
MLCL(0:0/20:1(13Z)/15:1(9Z)/20:1(11Z)) + PC(15:1(9Z)/15:1(9Z)) => CL(15:1(9Z)/20:1(13Z)/15:1(9Z)/20:1(11Z)) + LysoPC(15:1(9Z)/0:0)
MLCL(0:0/20:1(13Z)/15:1(9Z)/20:1(13Z)) + PC(15:1(9Z)/15:1(9Z)) => CL(15:1(9Z)/20:1(13Z)/15:1(9Z)/20:1(13Z)) + LysoPC(15:1(9Z)/0:0)
MLCL(0:0/16:0/16:0/16:1(11Z)) + PC(16:0/16:0) => CL(16:0/16:0/16:0/16:1(11Z)) + LysoPC(16:0/0:0)
MLCL(0:0/16:0/16:0/16:1(9Z)) + PC(16:0/16:0) => CL(16:0/16:0/16:0/16:1(9Z)) + LysoPC(16:0/0:0)
MLCL(0:0/16:0/16:0/18:0) + PC(16:0/16:0) => CL(16:0/16:0/16:0/18:0) + LysoPC(16:0/0:0)
MLCL(0:0/16:0/16:0/18:1(11Z)) + PC(16:0/16:0) => CL(16:0/16:0/16:0/18:1(11Z)) + LysoPC(16:0/0:0)
MLCL(0:0/16:0/16:0/18:1(9Z)) + PC(16:0/16:0) => CL(16:0/16:0/16:0/18:1(9Z)) + LysoPC(16:0/0:0)
MLCL(0:0/16:0/16:0/20:0) + PC(16:0/16:0) => CL(16:0/16:0/16:0/20:0) + LysoPC(16:0/0:0)
MLCL(0:0/16:0/16:0/20:1(11Z)) + PC(16:0/16:0) => CL(16:0/16:0/16:0/20:1(11Z)) + LysoPC(16:0/0:0)
MLCL(0:0/16:0/16:0/20:1(13Z)) + PC(16:0/16:0) => CL(16:0/16:0/16:0/20:1(13Z)) + LysoPC(16:0/0:0)
MLCL(0:0/16:0/16:0/22:0) + PC(16:0/16:0) => CL(16:0/16:0/16:0/22:0) + LysoPC(16:0/0:0)
MLCL(0:0/16:0/16:0/22:1(11Z)) + PC(16:0/16:0) => CL(16:0/16:0/16:0/22:1(11Z)) + LysoPC(16:0/0:0)
MLCL(0:0/16:0/16:0/22:1(9Z)) + PC(16:0/16:0) => CL(16:0/16:0/16:0/22:1(9Z)) + LysoPC(16:0/0:0)
MLCL(0:0/16:0/16:0/24:0) + PC(16:0/16:0) => CL(16:0/16:0/16:0/24:0) + LysoPC(16:0/0:0)
MLCL(0:0/16:0/16:0/24:1(11Z)) + PC(16:0/16:0) => CL(16:0/16:0/16:0/24:1(11Z)) + LysoPC(16:0/0:0)
MLCL(0:0/16:0/16:0/24:1(9Z)) + PC(16:0/16:0) => CL(16:0/16:0/16:0/24:1(9Z)) + LysoPC(16:0/0:0)
MLCL(0:0/16:0/16:1(11Z)/18:0) + PC(16:0/16:0) => CL(16:0/16:0/16:1(11Z)/18:0) + LysoPC(16:0/0:0)
MLCL(0:0/16:0/16:1(11Z)/18:1(11Z)) + PC(16:0/16:0) => CL(16:0/16:0/16:1(11Z)/18:1(11Z)) + LysoPC(16:0/0:0)
MLCL(0:0/16:0/16:1(11Z)/18:1(9Z)) + PC(16:0/16:0) => CL(16:0/16:0/16:1(11Z)/18:1(9Z)) + LysoPC(16:0/0:0)
MLCL(0:0/16:0/16:1(11Z)/20:0) + PC(16:0/16:0) => CL(16:0/16:0/16:1(11Z)/20:0) + LysoPC(16:0/0:0)
MLCL(0:0/16:0/16:1(11Z)/20:1(11Z)) + PC(16:0/16:0) => CL(16:0/16:0/16:1(11Z)/20:1(11Z)) + LysoPC(16:0/0:0)
MLCL(0:0/16:0/16:1(11Z)/20:1(13Z)) + PC(16:0/16:0) => CL(16:0/16:0/16:1(11Z)/20:1(13Z)) + LysoPC(16:0/0:0)
MLCL(0:0/16:0/16:1(11Z)/22:0) + PC(16:0/16:0) => CL(16:0/16:0/16:1(11Z)/22:0) + LysoPC(16:0/0:0)
MLCL(0:0/16:0/16:1(11Z)/22:1(11Z)) + PC(16:0/16:0) => CL(16:0/16:0/16:1(11Z)/22:1(11Z)) + LysoPC(16:0/0:0)
MLCL(0:0/16:0/16:1(11Z)/22:1(9Z)) + PC(16:0/16:0) => CL(16:0/16:0/16:1(11Z)/22:1(9Z)) + LysoPC(16:0/0:0)
MLCL(0:0/16:0/16:1(11Z)/24:0) + PC(16:0/16:0) => CL(16:0/16:0/16:1(11Z)/24:0) + LysoPC(16:0/0:0)
MLCL(0:0/16:0/16:1(11Z)/24:1(11Z)) + PC(16:0/16:0) => CL(16:0/16:0/16:1(11Z)/24:1(11Z)) + LysoPC(16:0/0:0)
MLCL(0:0/16:0/16:1(11Z)/24:1(9Z)) + PC(16:0/16:0) => CL(16:0/16:0/16:1(11Z)/24:1(9Z)) + LysoPC(16:0/0:0)
MLCL(0:0/16:0/16:1(9Z)/18:0) + PC(16:0/16:0) => CL(16:0/16:0/16:1(9Z)/18:0) + LysoPC(16:0/0:0)
MLCL(0:0/16:0/16:1(9Z)/18:1(11Z)) + PC(16:0/16:0) => CL(16:0/16:0/16:1(9Z)/18:1(11Z)) + LysoPC(16:0/0:0)
MLCL(0:0/16:0/16:1(9Z)/18:1(9Z)) + PC(16:0/16:0) => CL(16:0/16:0/16:1(9Z)/18:1(9Z)) + LysoPC(16:0/0:0)
MLCL(0:0/16:0/16:1(9Z)/20:0) + PC(16:0/16:0) => CL(16:0/16:0/16:1(9Z)/20:0) + LysoPC(16:0/0:0)
MLCL(0:0/16:0/16:1(9Z)/20:1(11Z)) + PC(16:0/16:0) => CL(16:0/16:0/16:1(9Z)/20:1(11Z)) + LysoPC(16:0/0:0)
MLCL(0:0/16:0/16:1(9Z)/20:1(13Z)) + PC(16:0/16:0) => CL(16:0/16:0/16:1(9Z)/20:1(13Z)) + LysoPC(16:0/0:0)
MLCL(0:0/16:0/16:1(9Z)/22:0) + PC(16:0/16:0) => CL(16:0/16:0/16:1(9Z)/22:0) + LysoPC(16:0/0:0)
MLCL(0:0/16:0/16:1(9Z)/22:1(11Z)) + PC(16:0/16:0) => CL(16:0/16:0/16:1(9Z)/22:1(11Z)) + LysoPC(16:0/0:0)
MLCL(0:0/16:0/16:1(9Z)/22:1(9Z)) + PC(16:0/16:0) => CL(16:0/16:0/16:1(9Z)/22:1(9Z)) + LysoPC(16:0/0:0)
MLCL(0:0/16:0/16:1(9Z)/24:0) + PC(16:0/16:0) => CL(16:0/16:0/16:1(9Z)/24:0) + LysoPC(16:0/0:0)
MLCL(0:0/16:0/16:1(9Z)/24:1(11Z)) + PC(16:0/16:0) => CL(16:0/16:0/16:1(9Z)/24:1(11Z)) + LysoPC(16:0/0:0)
MLCL(0:0/16:0/16:1(9Z)/24:1(9Z)) + PC(16:0/16:0) => CL(16:0/16:0/16:1(9Z)/24:1(9Z)) + LysoPC(16:0/0:0)
MLCL(0:0/16:0/18:0/18:1(11Z)) + PC(16:0/16:0) => CL(16:0/16:0/18:0/18:1(11Z)) + LysoPC(16:0/0:0)
MLCL(0:0/16:0/18:0/18:1(9Z)) + PC(16:0/16:0) => CL(16:0/16:0/18:0/18:1(9Z)) + LysoPC(16:0/0:0)
MLCL(0:0/16:0/18:0/20:0) + PC(16:0/16:0) => CL(16:0/16:0/18:0/20:0) + LysoPC(16:0/0:0)
MLCL(0:0/16:0/18:0/20:1(11Z)) + PC(16:0/16:0) => CL(16:0/16:0/18:0/20:1(11Z)) + LysoPC(16:0/0:0)
MLCL(0:0/16:0/18:0/20:1(13Z)) + PC(16:0/16:0) => CL(16:0/16:0/18:0/20:1(13Z)) + LysoPC(16:0/0:0)
MLCL(0:0/16:0/18:0/22:0) + PC(16:0/16:0) => CL(16:0/16:0/18:0/22:0) + LysoPC(16:0/0:0)
MLCL(0:0/16:0/18:0/22:1(11Z)) + PC(16:0/16:0) => CL(16:0/16:0/18:0/22:1(11Z)) + LysoPC(16:0/0:0)
MLCL(0:0/16:0/18:0/22:1(9Z)) + PC(16:0/16:0) => CL(16:0/16:0/18:0/22:1(9Z)) + LysoPC(16:0/0:0)
MLCL(0:0/16:0/18:1(11Z)/20:0) + PC(16:0/16:0) => CL(16:0/16:0/18:1(11Z)/20:0) + LysoPC(16:0/0:0)
MLCL(0:0/16:0/18:1(11Z)/20:1(11Z)) + PC(16:0/16:0) => CL(16:0/16:0/18:1(11Z)/20:1(11Z)) + LysoPC(16:0/0:0)
MLCL(0:0/16:0/18:1(11Z)/20:1(13Z)) + PC(16:0/16:0) => CL(16:0/16:0/18:1(11Z)/20:1(13Z)) + LysoPC(16:0/0:0)
MLCL(0:0/16:0/18:1(11Z)/22:0) + PC(16:0/16:0) => CL(16:0/16:0/18:1(11Z)/22:0) + LysoPC(16:0/0:0)
MLCL(0:0/16:0/18:1(11Z)/22:1(11Z)) + PC(16:0/16:0) => CL(16:0/16:0/18:1(11Z)/22:1(11Z)) + LysoPC(16:0/0:0)
MLCL(0:0/16:0/18:1(11Z)/22:1(9Z)) + PC(16:0/16:0) => CL(16:0/16:0/18:1(11Z)/22:1(9Z)) + LysoPC(16:0/0:0)
MLCL(0:0/16:0/18:1(9Z)/20:0) + PC(16:0/16:0) => CL(16:0/16:0/18:1(9Z)/20:0) + LysoPC(16:0/0:0)
MLCL(0:0/16:0/18:1(9Z)/20:1(11Z)) + PC(16:0/16:0) => CL(16:0/16:0/18:1(9Z)/20:1(11Z)) + LysoPC(16:0/0:0)
MLCL(0:0/16:0/18:1(9Z)/20:1(13Z)) + PC(16:0/16:0) => CL(16:0/16:0/18:1(9Z)/20:1(13Z)) + LysoPC(16:0/0:0)
MLCL(0:0/16:0/18:1(9Z)/22:0) + PC(16:0/16:0) => CL(16:0/16:0/18:1(9Z)/22:0) + LysoPC(16:0/0:0)
MLCL(0:0/16:0/18:1(9Z)/22:1(11Z)) + PC(16:0/16:0) => CL(16:0/16:0/18:1(9Z)/22:1(11Z)) + LysoPC(16:0/0:0)
MLCL(0:0/16:0/18:1(9Z)/22:1(9Z)) + PC(16:0/16:0) => CL(16:0/16:0/18:1(9Z)/22:1(9Z)) + LysoPC(16:0/0:0)
MLCL(0:0/16:0/20:0/20:1(11Z)) + PC(16:0/16:0) => CL(16:0/16:0/20:0/20:1(11Z)) + LysoPC(16:0/0:0)
MLCL(0:0/16:0/20:0/20:1(13Z)) + PC(16:0/16:0) => CL(16:0/16:0/20:0/20:1(13Z)) + LysoPC(16:0/0:0)
MLCL(0:0/16:1(11Z)/16:0/16:1(11Z)) + PC(16:0/16:0) => CL(16:0/16:1(11Z)/16:0/16:1(11Z)) + LysoPC(16:0/0:0)
MLCL(0:0/16:1(11Z)/16:0/16:1(9Z)) + PC(16:0/16:0) => CL(16:0/16:1(11Z)/16:0/16:1(9Z)) + LysoPC(16:0/0:0)
MLCL(0:0/16:1(11Z)/16:1(11Z)/16:1(11Z)) + PC(16:0/16:0) => CL(16:0/16:1(11Z)/16:1(11Z)/16:1(11Z)) + LysoPC(16:0/0:0)
MLCL(0:0/16:1(11Z)/16:1(11Z)/16:1(9Z)) + PC(16:0/16:0) => CL(16:0/16:1(11Z)/16:1(11Z)/16:1(9Z)) + LysoPC(16:0/0:0)
MLCL(0:0/16:1(11Z)/16:1(11Z)/18:0) + PC(16:0/16:0) => CL(16:0/16:1(11Z)/16:1(11Z)/18:0) + LysoPC(16:0/0:0)
MLCL(0:0/16:1(11Z)/16:1(11Z)/18:1(11Z)) + PC(16:0/16:0) => CL(16:0/16:1(11Z)/16:1(11Z)/18:1(11Z)) + LysoPC(16:0/0:0)